reference_database_900 (csiro/PLUM): Transport, Inner Membrane
Organism: Pseudomonas aeruginosa PAO1
11 reactions.
The model file names no subsystems; reactions are grouped by the subsystem or pathway that their identifiers have in BiGG, VMH, KEGG or MetaCyc, so a group may be only a fragment of its pathway.

1. D4ONE transport via diffusion periplasm (D4ONEtpp)
   4 Decanone [compartment p] → 4 Decanone [cytosol]

2. Succintate transport via proton symport (3 H) (periplasm) (SUCCt2_3pp)
   3 H+ [compartment p] + Succinate [compartment p] → 3 H+ [cytosol] + Succinate [cytosol]

3. Deoxy D ribose transport via proton symport periplasm (DRIBtpp)
   Deoxyribose C5H10O4 [compartment p] + H+ [compartment p] → Deoxyribose C5H10O4 [cytosol] + H+ [cytosol]

4. R 3 Hydroxy acid transport diffusion C40   periplasm (RHA40tpp)
   (R)-3-Hydroxybutanoate [compartment p] → (R)-3-Hydroxybutanoate [cytosol]

5. Citrate transport via sodium symport  periplasm (ACONCt4pp)
   Cis-Aconitate [compartment p] + Sodium [compartment p] → Cis-Aconitate [cytosol] + Sodium [cytosol]

6. Phenylacetic acid transport via sodium symport MSF (PACt3)
   Phenylacetic acid [compartment p] + Sodium [compartment p] → Sodium [cytosol] + Phenylacetic acid [cytosol]

7. Phosphatidate transport via ABC system (n-C18:0, periplasm) (PA180abcpp)
   1,2-dioctadecanoyl-sn-glycerol 3-phosphate [cytosol] + ATP [cytosol] + H2O [cytosol] → 1,2-dioctadecanoyl-sn-glycerol 3-phosphate [compartment p] + ADP [cytosol] + H+ [cytosol] + Phosphate [cytosol]

8. Phosphatidate transport via ABC system (n-C18:1, periplasm) (PA181abcpp)
   1,2-dioctadec-11-enoyl-sn-glycerol 3-phosphate [cytosol] + ATP [cytosol] + H2O [cytosol] → 1,2-dioctadec-11-enoyl-sn-glycerol 3-phosphate [compartment p] + ADP [cytosol] + H+ [cytosol] + Phosphate [cytosol]

9. Sn-glycerol-3-phosphoserine transport via ABC system (periplasm) (G3PSabcpp)
   Glycerophosphoserine [compartment p] + ATP [cytosol] + H2O [cytosol] → Glycerophosphoserine [cytosol] + ADP [cytosol] + H+ [cytosol] + Phosphate [cytosol]

10. 1,2 diacylglycerol transport via flipping (periplasm to cytoplasm, n-C14:1) (12DGR141tipp)
   1,2-Diacyl-sn-glycerol (ditetradec-7-enoyl, n-C14:1) [compartment p] → 1,2-Diacyl-sn-glycerol (ditetradec-7-enoyl, n-C14:1) [cytosol]

11. 1-O-methyl-Beta-D-glucuronate transport via proton symport (periplasm) (METGLCURt2pp)
   1-O-methyl-Beta-D-glucuronate [compartment p] + H+ [compartment p] → 1-O-methyl-Beta-D-glucuronate [cytosol] + H+ [cytosol]